Organism: Rattus norvegicus
Category: Metabolic

Description
A triglyceride (TG, triacylglycerol, TAG, or triacylglyceride) is an ester derived from glycerol and three fatty acids. Triglycerides are the main constituents of body fat in humans and other animals, as well as vegetable fat. They are also present in the blood to enable the bidirectional transference of adipose fat and blood glucose from the liver, and are a major component of human skin oils (Wikipedia). De novo biosynthesis of triglycerides is also known as the phosphatidic acid pathway, and it is mainly associated with the liver and adipose tissue. All membrane-localized enzymes are coloured dark green in the image. First, dihydroxyacetone phosphate (or glycerone phosphate) from glycolysis is used by the cytosolic enzyme glycerol-3-phosphate dehydrogenase [NAD(+)] to synthesize sn-glycerol 3-phosphate. Second, the mitochondrial outer membrane enzyme glycerol-3-phosphate acyltransferase esterifies an acyl-group to the sn-1 position of sn-glycerol 3-phosphate to form 1-acyl-sn-glycerol 3-phosphate (lysophosphatidic acid or LPA). The next three steps are localized to the endoplasmic reticulum membrane. The enzyme 1-acyl-sn-glycerol-3-phosphate acyltransferase converts LPA into phosphatidic acid (1,2-diacyl-sn-glycerol 3-phosphate) by esterifying an acyl-group to the sn-2 position of the glycerol backbone. Next, magnesium-dependent phosphatidate phosphatase catalyzes the conversion of phosphatidic acid into diacylglycerol. Last, the enzyme diacylglycerol O-acyltransferase synthesizes triacylglycerol from diacylglycerol and a fatty acyl-CoA.

Proteins
Glycerol-3-phosphate dehydrogenase [NAD(+)] (Gpd1l, D3ZAP9); Glycerol-3-phosphate acyltransferase 2, mitochondrial (Gpat2, D3ZI76); 1-acylglycerol-3-phosphate O-acyltransferase 1; Lipin 2; Diacylglycerol O-acyltransferase 1 (Dgat1, Q9ERM3)

Metabolites
Anteisoheneicosanoyl-CoA; Coenzyme A; DG(a-21:0/i-14:0/0:0); Dihydroxyacetone phosphate; Glycerol 3-phosphate; Hydrogen Ion; Isodocosanoyl-CoA; Isotetradecanoyl-CoA; LPA(a-21:0/0:0); NAD; NADH; PA(a-21:0/i-14:0); Phosphate; TG(a-21:0/i-14:0/i-22:0); Water

Reactions
1. NADH + Dihydroxyacetone phosphate + Hydrogen Ion => NAD + Glycerol 3-phosphate; enzyme: Glycerol-3-phosphate dehydrogenase [NAD(+)], cytoplasmic (Gpd1l)
2. Anteisoheneicosanoyl-CoA + Glycerol 3-phosphate => Coenzyme A + LPA(a-21:0/0:0); enzyme: Glycerol-3-phosphate acyltransferase 2, mitochondrial (Gpat2)
3. Transport: LPA(a-21:0/0:0) [Mitochondrial Outer Membrane] => LPA(a-21:0/0:0) [Endoplasmic Reticulum Membrane]
4. Isotetradecanoyl-CoA + LPA(a-21:0/0:0) => Coenzyme A + PA(a-21:0/i-14:0); enzyme: 1-acylglycerol-3-phosphate O-acyltransferase 1
5. Water + PA(a-21:0/i-14:0) => DG(a-21:0/i-14:0/0:0) + Phosphate; enzyme: Lipin 2
6. DG(a-21:0/i-14:0/0:0) + Isodocosanoyl-CoA => Coenzyme A + TG(a-21:0/i-14:0/i-22:0); enzyme: Diacylglycerol O-acyltransferase (Dgat1)

Linked pathways
Glycolysis via Dihydroxyacetone phosphate

Pathway: De Novo Triacylglycerol Biosynthesis TG(a-21:0/i-14:0/i-22:0) (SMP0106912, PW107953)